Achromobacter xylosoxidans GCA_027529805.1 (cristalzucsd/Achromobacter_xylosoxidans): Glycerophospholipid metabolism (part 1 of 2)
Organism: Achromobacter xylosoxidans
159 reactions and 31 genes.
The model file names no subsystems; reactions are grouped by the subsystem or pathway that their identifiers have in BiGG, VMH, KEGG or MetaCyc, so a group may be only a fragment of its pathway.

- Sn-Glycero-3-phosphocholine + H2O → H+ + Glycerol 3-phosphate + Choline in the cytoplasm. Glycerophosphodiester phosphodiesterase (Glycerophosphocholine) (EC 3.1.4.46, 3.1.4.2), encoded by G_MCZ8439339__46__1 [MCZ8439339.1].
- Glycerol 3-phosphate + CDP-1,2-dioctadecanoylglycerol → H+ + CMP + Phosphatidylglycerophosphate (dioctadecanoyl, n-C18:0) in the cytoplasm. Phosphatidylglycerol synthase (n-C18:0) (EC 2.7.8.5), encoded by G_MCZ8441080__46__1 [MCZ8441080.1].
- H2O + Phosphatidylglycerophosphate (dioctadecanoyl, n-C18:0) → Phosphate + Phosphatidylglycerol (dioctadecanoyl, n-C18:0) in the cytoplasm. Phosphatidylglycerol phosphate phosphatase (n-C18:0) (EC 3.1.3.27), encoded by G_MCZ8438012__46__1 [MCZ8438012.1].
- Glycerol 3-phosphate + Cis-tetradec-7-enoyl-[acyl-carrier protein] (n-C14:1) → 1-tetradec-7-enoyl-sn-glycerol 3-phosphate + Acyl carrier protein in the cytoplasm. Glycerol-3-phosphate acyltransferase (C14:1) (EC 2.3.1.15), encoded by G_MCZ8440084__46__1 [MCZ8440084.1].
- Cis-tetradec-7-enoyl-[acyl-carrier protein] (n-C14:1) + 1-tetradec-7-enoyl-sn-glycerol 3-phosphate → 1,2-ditetradec-7-enoyl-sn-glycerol 3-phosphate + Acyl carrier protein in the cytoplasm. 1-tetradec-7-enoyl-sn-glycerol 3-phosphate O-acyltransferase (n-C14:1) (EC 2.3.1.51), encoded by G_MCZ8442296__46__1 [MCZ8442296.1] or G_MCZ8436578__46__1 [MCZ8436578.1].
- H+ + 1,2-ditetradec-7-enoyl-sn-glycerol 3-phosphate + CTP → CDP-1,2-ditetradec-7-enoylglycerol + Diphosphate in the cytoplasm. CDP-diacylglycerol synthetase (n-C14:1) (EC 2.7.7.41), encoded by G_MCZ8439494__46__1 [MCZ8439494.1].
- Glycerol 3-phosphate + CDP-1,2-ditetradec-7-enoylglycerol → Phosphatidylglycerophosphate (ditetradec-7-enoyl, n-C14:1) + H+ + CMP in the cytoplasm. Phosphatidylglycerol synthase (n-C14:1), encoded by G_MCZ8441315__46__1 [MCZ8441315.1].
- Phosphatidylglycerophosphate (ditetradec-7-enoyl, n-C14:1) + H2O → Phosphate + Phosphatidylglycerol (ditetradec-7-enoyl, n-C14:1) in the cytoplasm. Phosphatidylglycerol phosphate phosphatase (n-C14:1), encoded by G_MCZ8438012__46__1 [MCZ8438012.1].
- L-Serine + CDP-1,2-ditetradec-7-enoylglycerol → H+ + CMP + Phosphatidylserine (ditetradec-7-enoyl, n-C14:1) in the cytoplasm. Phosphatidylserine syntase (n-C14:1), encoded by G_MCZ8436826__46__1 [MCZ8436826.1].
- H+ + Phosphatidylserine (ditetradec-7-enoyl, n-C14:1) → Phosphatidylethanolamine (ditetradec-7-enoyl, n-C14:1) + CO2 in the cytoplasm. Phosphatidylserine decarboxylase (n-C14:1), encoded by G_MCZ8440171__46__1 [MCZ8440171.1].
- Glycerol 3-phosphate + Cis-octadec-11-enoyl-[acyl-carrier protein] (n-C18:1) → 1-octadec-11-enoyl-sn-glycerol 3-phosphate + Acyl carrier protein in the cytoplasm. Glycerol-3-phosphate acyltransferase (C18:1) (EC 2.3.1.15), encoded by G_MCZ8440084__46__1 [MCZ8440084.1].
- 1-octadec-11-enoyl-sn-glycerol 3-phosphate + Cis-octadec-11-enoyl-[acyl-carrier protein] (n-C18:1) → 1,2-dioctadec-11-enoyl-sn-glycerol 3-phosphate + Acyl carrier protein in the cytoplasm. 1-octadec-7-enoyl-sn-glycerol 3-phosphate O-acyltransferase (n-C18:1) (EC 2.3.1.51), encoded by G_MCZ8442296__46__1 [MCZ8442296.1] or G_MCZ8436578__46__1 [MCZ8436578.1].
- H+ + 1,2-dioctadec-11-enoyl-sn-glycerol 3-phosphate + CTP → Diphosphate + CDP-1,2-dioctadec-11-enoylglycerol in the cytoplasm. CDP-diacylglycerol synthetase (n-C18:1) (EC 2.7.7.41), encoded by G_MCZ8439494__46__1 [MCZ8439494.1].
- Glycerol 3-phosphate + CDP-1,2-dioctadec-11-enoylglycerol → H+ + CMP + Phosphatidylglycerophosphate (dioctadec-11-enoyl, n-C18:1) in the cytoplasm. Phosphatidylglycerol synthase (n-C18:1) (EC 2.7.8.5), encoded by G_MCZ8441080__46__1 [MCZ8441080.1].
- H2O + Phosphatidylglycerophosphate (dioctadec-11-enoyl, n-C18:1) → Phosphate + Phosphatidylglycerol (dioctadec-11-enoyl, n-C18:1) in the cytoplasm. Phosphatidylglycerol phosphate phosphatase (n-C18:1) (EC 3.1.3.27), encoded by G_MCZ8438012__46__1 [MCZ8438012.1].
- 2 S-Adenosyl-L-methionine + Phosphatidylglycerol (dioctadec-11-enoyl, n-C18:1) → 2 H+ + 2 S-Adenosyl-L-homocysteine + Cyclopropane phosphatidylglycerol (dioctadec-11,12-cyclo-anoyl, n-C18:0 cyclo) in the cytoplasm. Cyclopropane fatty acid synthase (Phosphatidylglycerol, n-C18:0) (EC 2.1.1.79), encoded by G_MCZ8437048__46__1 [MCZ8437048.1] or G_MCZ8441029__46__1 [MCZ8441029.1].
- L-Serine + CDP-1,2-dioctadec-11-enoylglycerol → H+ + Phosphatidylserine (dioctadec-11-enoyl, n-C18:1) + CMP in the cytoplasm. Phosphatidylserine syntase (n-C18:1) (EC 2.7.8.8), encoded by G_MCZ8436826__46__1 [MCZ8436826.1].
- H+ + Phosphatidylserine (dioctadec-11-enoyl, n-C18:1) → Phosphatidylethanolamine (dioctadec-11-enoyl, n-C18:1) + CO2 in the cytoplasm. Phosphatidylserine decarboxylase (n-C18:1) (EC 4.1.1.65), encoded by G_MCZ8440171__46__1 [MCZ8440171.1].
- 2 S-Adenosyl-L-methionine + Phosphatidylethanolamine (dioctadec-11-enoyl, n-C18:1) → 2 H+ + 2 S-Adenosyl-L-homocysteine + Cyclopropane phosphatidylethanolamine (dioctadec-11,12-cyclo-anoyl, n-C18:0 cyclo) in the cytoplasm. Cyclopropane fatty acid synthase (Phosphatidylethanolamine, n-C18:0) (EC 2.1.1.79), encoded by G_MCZ8437048__46__1 [MCZ8437048.1] or G_MCZ8441029__46__1 [MCZ8441029.1].
- Glycerol 3-phosphate + Myristoyl-ACP (n-C14:0ACP) → 1-tetradecanoyl-sn-glycerol 3-phosphate + Acyl carrier protein in the cytoplasm. Glycerol-3-phosphate acyltransferase (C14:0) (EC 2.3.1.15), encoded by G_MCZ8440088__46__1 [MCZ8440088.1].
- 1-tetradecanoyl-sn-glycerol 3-phosphate + Myristoyl-ACP (n-C14:0ACP) → 1,2-ditetradecanoyl-sn-glycerol 3-phosphate + Acyl carrier protein in the cytoplasm. 1-tetradecanoyl-sn-glycerol 3-phosphate O-acyltransferase (n-C14:0) (EC 2.3.1.51), encoded by G_MCZ8442296__46__1 [MCZ8442296.1] or G_MCZ8436578__46__1 [MCZ8436578.1].
- H+ + CTP + 1,2-ditetradecanoyl-sn-glycerol 3-phosphate → CDP-1,2-ditetradecanoylglycerol + Diphosphate in the cytoplasm. CDP-diacylglycerol synthetase (n-C14:0) (EC 2.7.7.41), encoded by G_MCZ8439494__46__1 [MCZ8439494.1].
- Glycerol 3-phosphate + CDP-1,2-ditetradecanoylglycerol → H+ + Phosphatidylglycerophosphate (ditetradecanoyl, n-C14:0) + CMP in the cytoplasm. Phosphatidylglycerol synthase (n-C14:0), encoded by G_MCZ8441080__46__1 [MCZ8441080.1].
- Phosphatidylglycerophosphate (ditetradecanoyl, n-C14:0) + H2O → Phosphate + Phosphatidylglycerol (ditetradecanoyl, n-C14:0) in the cytoplasm. Phosphatidylglycerol phosphate phosphatase (n-C14:0), encoded by G_MCZ8438012__46__1 [MCZ8438012.1].
- Glycerol 3-phosphate + Palmitoyl-ACP (n-C16:0ACP) → 1-hexadecanoyl-sn-glycerol 3-phosphate + Acyl carrier protein in the cytoplasm. Glycerol-3-phosphate acyltransferase (C16:0) (EC 2.3.1.15), encoded by G_MCZ8440084__46__1 [MCZ8440084.1].
- 1-hexadecanoyl-sn-glycerol 3-phosphate + Palmitoyl-ACP (n-C16:0ACP) → 1,2-dihexadecanoyl-sn-glycerol 3-phosphate + Acyl carrier protein in the cytoplasm. 1-hexadecanoyl-sn-glycerol 3-phosphate O-acyltransferase (n-C16:0) (EC 2.3.1.51), encoded by G_MCZ8442296__46__1 [MCZ8442296.1] or G_MCZ8436578__46__1 [MCZ8436578.1].
- 1,2-dihexadecanoyl-sn-glycerol 3-phosphate + H+ + CTP → Diphosphate + CDP-1,2-dihexadecanoylglycerol in the cytoplasm. CDP-diacylglycerol synthetase (n-C16:0) (EC 2.7.7.41), encoded by G_MCZ8439494__46__1 [MCZ8439494.1].
- Glycerol 3-phosphate + CDP-1,2-dihexadecanoylglycerol → H+ + Phosphatidylglycerophosphate (dihexadecanoyl, n-C16:0) + CMP in the cytoplasm. Phosphatidylglycerol synthase (n-C16:0) (EC 2.7.8.5), encoded by G_MCZ8441080__46__1 [MCZ8441080.1].
- Phosphatidylglycerophosphate (dihexadecanoyl, n-C16:0) + H2O → Phosphate + Phosphatidylglycerol (dihexadecanoyl, n-C16:0) in the cytoplasm. Phosphatidylglycerol phosphate phosphatase (n-C16:0) (EC 3.1.3.27), encoded by G_MCZ8438012__46__1 [MCZ8438012.1].
- L-Serine + CDP-1,2-dihexadecanoylglycerol → H+ + Phosphatidylserine (dihexadecanoyl, n-C16:0) + CMP in the cytoplasm. Phosphatidylserine syntase (n-C16:0) (EC 2.7.8.8), encoded by G_MCZ8436826__46__1 [MCZ8436826.1].
- H+ + Phosphatidylserine (dihexadecanoyl, n-C16:0) → Phosphatidylethanolamine (dihexadecanoyl, n-C16:0) + CO2 in the cytoplasm. Phosphatidylserine decarboxylase (n-C16:0) (EC 4.1.1.65), encoded by G_MCZ8440171__46__1 [MCZ8440171.1].
- Glycerol 3-phosphate + Cis-hexadec-9-enoyl-[acyl-carrier protein] (n-C16:1) → 1-hexadec-9-enoyl-sn-glycerol 3-phosphate + Acyl carrier protein in the cytoplasm. Glycerol-3-phosphate acyltransferase (C16:1) (EC 2.3.1.15), encoded by G_MCZ8440084__46__1 [MCZ8440084.1].
- Cis-hexadec-9-enoyl-[acyl-carrier protein] (n-C16:1) + 1-hexadec-9-enoyl-sn-glycerol 3-phosphate → 1,2-dihexadec-9-enoyl-sn-glycerol 3-phosphate + Acyl carrier protein in the cytoplasm. 1-hexadec-7-enoyl-sn-glycerol 3-phosphate O-acyltransferase (n-C16:1) (EC 2.3.1.51), encoded by G_MCZ8442296__46__1 [MCZ8442296.1] or G_MCZ8436578__46__1 [MCZ8436578.1].
- H+ + CTP + 1,2-dihexadec-9-enoyl-sn-glycerol 3-phosphate → CDP-1,2-dihexadec-9-enoylglycerol + Diphosphate in the cytoplasm. CDP-diacylglycerol synthetase (n-C16:1) (EC 2.7.7.41), encoded by G_MCZ8439494__46__1 [MCZ8439494.1].
- CDP-1,2-dihexadec-9-enoylglycerol + L-Serine → H+ + Phosphatidylserine (dihexadec-9-enoyl, n-C16:1) + CMP in the cytoplasm. Phosphatidylserine syntase (n-C16:1) (EC 2.7.8.8), encoded by G_MCZ8436826__46__1 [MCZ8436826.1].
- H+ + Phosphatidylserine (dihexadec-9-enoyl, n-C16:1) → Phosphatidylethanolamine (dihexadec-9enoyl, n-C16:1) + CO2 in the cytoplasm. Phosphatidylserine decarboxylase (n-C16:1) (EC 4.1.1.65), encoded by G_MCZ8440171__46__1 [MCZ8440171.1].
- 2 S-Adenosyl-L-methionine + Phosphatidylethanolamine (dihexadec-9enoyl, n-C16:1) → 2 H+ + Cyclopropane phosphatidylethanolamine (dihexadec-9,10-cyclo-anoyl, n-C16:0 cyclo) + 2 S-Adenosyl-L-homocysteine in the cytoplasm. Cyclopropane fatty acid synthase (Phosphatidylethanolamine, n-C16:0) (EC 2.1.1.79), encoded by G_MCZ8437048__46__1 [MCZ8437048.1] or G_MCZ8441029__46__1 [MCZ8441029.1].
- CDP-1,2-dihexadec-9-enoylglycerol + Glycerol 3-phosphate → H+ + Phosphatidylglycerophosphate (dihexadec-9-enoyl, n-C16:1) + CMP in the cytoplasm. Phosphatidylglycerol synthase (n-C16:1) (EC 2.7.8.5), encoded by G_MCZ8441080__46__1 [MCZ8441080.1].
- Phosphatidylglycerophosphate (dihexadec-9-enoyl, n-C16:1) + H2O → Phosphatidylglycerol (dihexadec-9-enoyl, n-C16:1) + Phosphate in the cytoplasm. Phosphatidylglycerol phosphate phosphatase (n-C16:1) (EC 3.1.3.27), encoded by G_MCZ8438012__46__1 [MCZ8438012.1].
- Phosphatidylglycerol (dihexadec-9-enoyl, n-C16:1) + 2 S-Adenosyl-L-methionine → 2 H+ + 2 S-Adenosyl-L-homocysteine + Cyclopropane phosphatidylglycerol (dihexadec-9,10-cyclo-anoyl, n-C16:0 cyclo) in the cytoplasm. Cyclopropane fatty acid synthase (Phosphatidylglycerol, n-C16:0) (EC 2.1.1.79), encoded by G_MCZ8437048__46__1 [MCZ8437048.1] or G_MCZ8441029__46__1 [MCZ8441029.1].
- Glycerol 3-phosphate + Dodecanoyl-ACP (n-C12:0ACP) → 1-dodecanoyl-sn-glycerol 3-phosphate + Acyl carrier protein in the cytoplasm. Glycerol-3-phosphate acyltransferase (C12:0) (EC 2.3.1.15), encoded by G_MCZ8440084__46__1 [MCZ8440084.1].
- Dodecanoyl-ACP (n-C12:0ACP) + 1-dodecanoyl-sn-glycerol 3-phosphate → 1,2-didodecanoyl-sn-glycerol 3-phosphate + Acyl carrier protein in the cytoplasm. 1-tetradecanoyl-sn-glycerol 3-phosphate O-acyltransferase (n-C12:0) (EC 2.3.1.51), encoded by G_MCZ8442296__46__1 [MCZ8442296.1] or G_MCZ8436578__46__1 [MCZ8436578.1].
- H+ + CTP + 1,2-didodecanoyl-sn-glycerol 3-phosphate → CDP-1,2-didodecanoylglycerol + Diphosphate in the cytoplasm. CDP-diacylglycerol synthetase (n-C12:0) (EC 2.7.7.41), encoded by G_MCZ8439494__46__1 [MCZ8439494.1].
- CDP-1,2-didodecanoylglycerol + Glycerol 3-phosphate → H+ + CMP + Phosphatidylglycerophosphate (didodecanoyl, n-C12:0) in the cytoplasm. Phosphatidylglycerol synthase (n-C12:0) (EC 2.7.8.5), encoded by G_MCZ8441080__46__1 [MCZ8441080.1].
- H2O + Phosphatidylglycerophosphate (didodecanoyl, n-C12:0) → Phosphate + Phosphatidylglycerol (didodecanoyl, n-C12:0) in the cytoplasm. Phosphatidylglycerol phosphate phosphatase (n-C14:0) (EC 3.1.3.27), encoded by G_MCZ8438012__46__1 [MCZ8438012.1].
- CDP-1,2-didodecanoylglycerol + L-Serine → H+ + Phosphatidylserine (didodecanoyl, n-C12:0) + CMP in the cytoplasm. Phosphatidylserine syntase (n-C12:0) (EC 2.7.8.8), encoded by G_MCZ8436826__46__1 [MCZ8436826.1].
- H+ + Phosphatidylserine (didodecanoyl, n-C12:0) → Phosphatidylethanolamine (didodecanoyl, n-C12:0) + CO2 in the cytoplasm. Phosphatidylserine decarboxylase (n-C12:0) (EC 4.1.1.65), encoded by G_MCZ8440171__46__1 [MCZ8440171.1].
- Glycerol 3-phosphate + Dodecanoly-phosphate (n-C12:0) → H+ + Phosphate + 1-dodecanoyl-sn-glycerol 3-phosphate in the cytoplasm. Acyl-phosphate:glycerol-3-phosphate acyltransferase (C12:0), encoded by G_MCZ8439353__46__1 [MCZ8439353.1].
- Glycerol 3-phosphate + Octadecanoyl-phosphate (n-C18:0) → H+ + Phosphate + 1-octadecanoyl-sn-glycerol 3-phosphate in the cytoplasm. Acyl-phosphate:glycerol-3-phosphate acyltransferase (C18:0), encoded by G_MCZ8439353__46__1 [MCZ8439353.1].
- Octadecanoyl-ACP (n-C18:0ACP) + 1-octadecanoyl-sn-glycerol 3-phosphate → 1,2-dioctadecanoyl-sn-glycerol 3-phosphate + Acyl carrier protein in the cytoplasm. 1-octadecanoyl-sn-glycerol 3-phosphate O-acyltransferase (n-C18:0) (EC 2.3.1.51), encoded by G_MCZ8442296__46__1 [MCZ8442296.1] or G_MCZ8436578__46__1 [MCZ8436578.1].
- H+ + CTP + 1,2-dioctadecanoyl-sn-glycerol 3-phosphate → CDP-1,2-dioctadecanoylglycerol + Diphosphate in the cytoplasm. CDP-diacylglycerol synthetase (n-C18:0) (EC 2.7.7.41), encoded by G_MCZ8439494__46__1 [MCZ8439494.1].
- L-Serine + CDP-1,2-dioctadecanoylglycerol → H+ + Phosphatidylserine (dioctadecanoyl, n-C18:0) + CMP in the cytoplasm. Phosphatidylserine syntase (n-C18:0) (EC 2.7.8.8), encoded by G_MCZ8436826__46__1 [MCZ8436826.1].
- H+ + Phosphatidylserine (dioctadecanoyl, n-C18:0) → Phosphatidylethanolamine (dioctadecanoyl, n-C18:0) + CO2 in the cytoplasm. Phosphatidylserine decarboxylase (n-C18:0) (EC 4.1.1.65), encoded by G_MCZ8440171__46__1 [MCZ8440171.1].
- Glycerol 3-phosphate + Hexadecanoyl-phosphate (n-C16:1) → H+ + Phosphate + 1-hexadec-9-enoyl-sn-glycerol 3-phosphate in the cytoplasm. Acyl-phosphate:glycerol-3-phosphate acyltransferase (C16:1), encoded by G_MCZ8439353__46__1 [MCZ8439353.1].
- Glycerol 3-phosphate + Hexadecanoyl-phosphate (n-C16:0) → H+ + 1-hexadecanoyl-sn-glycerol 3-phosphate + Phosphate in the cytoplasm. Acyl-phosphate:glycerol-3-phosphate acyltransferase (C16:0), encoded by G_MCZ8439353__46__1 [MCZ8439353.1].
- Glycerol 3-phosphate + Octadecanoyl-phosphate (n-C18:1) → 1-octadec-11-enoyl-sn-glycerol 3-phosphate + H+ + Phosphate in the cytoplasm. Acyl-phosphate:glycerol-3-phosphate acyltransferase (C18:1), encoded by G_MCZ8439353__46__1 [MCZ8439353.1].
- Glycerol 3-phosphate + Tetradecanoyl-phosphate (n-C14:1) → H+ + Phosphate + 1-tetradec-7-enoyl-sn-glycerol 3-phosphate in the cytoplasm. Acyl-phosphate:glycerol-3-phosphate acyltransferase (C14:1), encoded by G_MCZ8439353__46__1 [MCZ8439353.1].
- Glycerol 3-phosphate + Tetradecanoyl-phosphate (n-C14:0) → H+ + Phosphate + 1-tetradecanoyl-sn-glycerol 3-phosphate in the cytoplasm. Acyl-phosphate:glycerol-3-phosphate acyltransferase (C14:0), encoded by G_MCZ8439353__46__1 [MCZ8439353.1].
- Glycerol 3-phosphate + Octadecanoyl-ACP (n-C18:0ACP) → 1-octadecanoyl-sn-glycerol 3-phosphate + Acyl carrier protein in the cytoplasm. Glycerol-3-phosphate acyltransferase (C18:0) (EC 2.3.1.15), encoded by G_MCZ8439353__46__1 [MCZ8439353.1].
- H2O + Sn-Glycero-3-phospho-1-inositol → H+ + Glycerol 3-phosphate + Myo-Inositol in the cytoplasm. Glycerophosphodiester phosphodiesterase (Glycerophosphoinositol) (EC 3.1.4.44), encoded by G_MCZ8439339__46__1 [MCZ8439339.1].
- H2O + Sn-Glycero-3-phosphocholine → H+ + Choline + Glycerol 3-phosphate in the periplasm. Glycerophosphodiester phosphodiesterase (Glycerophosphocholine) (EC 3.1.4.46, 3.1.4.2), encoded by G_MCZ8439339__46__1 [MCZ8439339.1].
- H2O + Glycerophosphoserine → H+ + L-Serine + Glycerol 3-phosphate in the periplasm. Glycerophosphodiester phosphodiesterase (Glycerophosphoserine) (EC 3.1.4.46), encoded by G_MCZ8439339__46__1 [MCZ8439339.1].
- Glycerophosphoglycerol + H2O → H+ + Glycerol 3-phosphate + Glycerol in the cytoplasm. Glycerophosphodiester phosphodiesterase (Glycerophosphoglycerol) (EC 3.1.4.46), encoded by G_MCZ8439339__46__1 [MCZ8439339.1].
- H2O + 2-Acyl-sn-glycero-3-phosphoethanolamine (n-C18:0) → H+ + Octadecanoate (n-C18:0) + Sn-Glycero-3-phosphoethanolamine in the cytoplasm. Lysophospholipase L2 (2-acylglycerophosphoethanolamine, n-C18:0) (EC 3.1.1.5), encoded by G_MCZ8441215__46__1 [MCZ8441215.1].
- Sn-Glycero-3-phosphoethanolamine + H2O → H+ + Glycerol 3-phosphate + Ethanolamine in the cytoplasm. Glycerophosphodiester phosphodiesterase (Glycerophosphoethanolamine) (EC 3.1.4.46, 3.1.4.2), encoded by G_MCZ8439339__46__1 [MCZ8439339.1].
- Octadecanoate (n-C18:0) + 2-Acyl-sn-glycero-3-phosphoglycerol (n-C18:0) + ATP → Diphosphate + Phosphatidylglycerol (dioctadecanoyl, n-C18:0) + AMP in the cytoplasm. 2-acyl-glycerophospho-glycerol acyltransferase (n-C18:0), encoded by G_MCZ8442316__46__1 [MCZ8442316.1].
- Octadecanoate (n-C18:0) + ATP + 2-Acyl-sn-glycero-3-phosphoethanolamine (n-C18:0) → Diphosphate + Phosphatidylethanolamine (dioctadecanoyl, n-C18:0) + AMP in the cytoplasm. 2-acyl-glycerophospho-ethanolamine acyltransferase (n-C18:0) (EC 2.3.1.40), encoded by G_MCZ8436529__46__1 [MCZ8436529.1] or G_MCZ8437606__46__1 [MCZ8437606.1] or G_MCZ8441052__46__1 [MCZ8441052.1] or G_MCZ8442072__46__1 [MCZ8442072.1] or G_MCZ8441592__46__1 [MCZ8441592.1] or G_MCZ8442316__46__1 [MCZ8442316.1].
- H2O + Phosphatidylglycerophosphate (ditetradecanoyl, n-C14:0) → Phosphatidylglycerol (ditetradecanoyl, n-C14:0) + Phosphate in the periplasm. Phosphatidylglycerol phosphate phosphatase (periplasm, n-C14:0), encoded by G_MCZ8438012__46__1 [MCZ8438012.1].
- 2 Phosphatidylglycerol (ditetradecanoyl, n-C14:0) ⇌ Cardiolipin (tetratetradecanoyl, n-C14:0) + Glycerol in the periplasm. Cardiolipin synthase (periplasmic, n-C14:0), encoded by G_MCZ8437748__46__1 [MCZ8437748.1] or G_MCZ8441317__46__1 [MCZ8441317.1] or G_MCZ8440364__46__1 [MCZ8440364.1].
- 2 Phosphatidylglycerol (dioctadec-11-enoyl, n-C18:1) ⇌ Glycerol + Cardiolipin (tetraoctadec-11-enoyl, n-C18:1) in the periplasm. Cardiolipin synthase (periplasmic, n-C18:1), encoded by G_MCZ8437748__46__1 [MCZ8437748.1] or G_MCZ8440364__46__1 [MCZ8440364.1].
- 2 Phosphatidylglycerol (ditetradec-7-enoyl, n-C14:1) ⇌ Cardiolipin (tetratetradec-7-enoyl, n-C14:1) + Glycerol in the periplasm. Cardiolipin synthase (periplasmic, n-C14:1), encoded by G_MCZ8437748__46__1 [MCZ8437748.1] or G_MCZ8441317__46__1 [MCZ8441317.1] or G_MCZ8440364__46__1 [MCZ8440364.1].
- 2 Phosphatidylglycerol (dihexadec-9-enoyl, n-C16:1) ⇌ Glycerol + Cardiolipin (tetrahexadec-9-enoyl, n-C16:1) in the periplasm. Cardiolipin synthase (periplasmic, n-C16:1), no gene assigned.
- H2O + Cardiolipin (tetrahexadec-9-enoyl, n-C16:1) → H+ + 1,2-dihexadec-9-enoyl-sn-glycerol 3-phosphate + Phosphatidylglycerol (dihexadec-9-enoyl, n-C16:1) in the periplasm. Cardiolipin hydrolase (periplasm, n-C16:1), no gene assigned.
- 2 Phosphatidylglycerol (dihexadecanoyl, n-C16:0) ⇌ Glycerol + Cardiolipin (tetrahexadecanoyl, n-C16:0) in the periplasm. Cardiolipin synthase (periplasmic, n-C16:0), encoded by G_MCZ8437748__46__1 [MCZ8437748.1].
- 2 Phosphatidylglycerol (didodecanoyl, n-C12:0) ⇌ Cardiolipin (tetradodecanoyl, n-C12:0) + Glycerol in the periplasm. Cardiolipin synthase (periplasmic, n-C12:0), encoded by G_MCZ8437748__46__1 [MCZ8437748.1].
- 2 Phosphatidylglycerol (dioctadecanoyl, n-C18:0) ⇌ Glycerol + Cardiolipin (tetraoctadecanoyl, n-C18:0) in the periplasm. Cardiolipin synthase (periplasmic, n-C18:0), encoded by G_MCZ8437748__46__1 [MCZ8437748.1].
- H2O + Phosphatidylglycerophosphate (ditetradec-7-enoyl, n-C14:1) → Phosphatidylglycerol (ditetradec-7-enoyl, n-C14:1) + Phosphate in the periplasm. Phosphatidylglycerol phosphate phosphatase (periplasm, n-C14:1), encoded by G_MCZ8438012__46__1 [MCZ8438012.1].
- H2O + Phosphatidylglycerol (ditetradec-7-enoyl, n-C14:1) → H+ + Tetradecenoate (n-C14:1) + 1-Acyl-sn-glycero-3-phosphoglycerol (n-C14:1) in the periplasm. Phospholipase A2 (phosphatidylglycerol, n-C14:1) (periplasm), encoded by G_MCZ8440411__46__1 [MCZ8440411.1].
- H2O + 1-Acyl-sn-glycero-3-phosphoglycerol (n-C14:1) → H+ + Tetradecenoate (n-C14:1) + Glycerophosphoglycerol in the periplasm. Lysophospholipase L1 (2-acylglycerophosphoglycerol, n-C14:1) (periplasm), encoded by G_MCZ8439336__46__1 [MCZ8439336.1].
- H2O + Glycerophosphoglycerol → H+ + Glycerol + Glycerol 3-phosphate in the periplasm. Glycerophosphodiester phosphodiesterase (Glycerophosphoglycerol) (EC 3.1.4.46), encoded by G_MCZ8439339__46__1 [MCZ8439339.1].
- H2O + Phosphatidylglycerophosphate (dihexadecanoyl, n-C16:0) → Phosphatidylglycerol (dihexadecanoyl, n-C16:0) + Phosphate in the periplasm. Phosphatidylglycerol phosphate phosphatase (periplasm, n-C16:0) (EC 3.1.3.27), encoded by G_MCZ8438012__46__1 [MCZ8438012.1].